1637511.0 (lanl/friendlyNets): Terpenoid backbone biosynthesis
Organism: Bacteroides sp. N54.MGS-20
13 reactions and 8 genes.
The model file names no subsystems; reactions are grouped by the subsystem or pathway that their identifiers have in BiGG, VMH, KEGG or MetaCyc, so a group may be only a fragment of its pathway.

1. 1-Deoxy-D-xylulose-5-phosphate isomeroreductase, EC 1.1.1.267
   2-C-methyl-D-erythritol4-phosphate + NADP ⇌ NADPH + H+ + 1-deoxy-D-xylulose5-phosphate  (cytosol)
   Genes: WP_032531951.1

2. CTP: 2-C-Methyl-D-erythritol 4-phosphate cytidylyltransferase, EC 2.7.7.60
   CTP + 2-C-methyl-D-erythritol4-phosphate → PPi + 4--cytidine5-diphospho-2-C-methyl-D-erythritol  (cytosol)
   Genes: WP_005808662.1

3. ATP:4-(Cytidine 5'-diphospho)-2-C-methyl-D-erythritol 2-phosphotransferase, EC 2.7.1.148
   4--cytidine5-diphospho-2-C-methyl-D-erythritol + ATP → ADP + H+ + 2-phospho-4--cytidine5-diphospho-2-C-methyl-D-erythritol  (cytosol)
   Genes: WP_032542580.1

4. 2-Phospho-4-(cytidine 5'-diphospho)-2-C-methyl-D-erythritol CMP-lyase (cyclizing), EC 4.6.1.12
   2-phospho-4--cytidine5-diphospho-2-C-methyl-D-erythritol ⇌ 2-C-methyl-D-erythritol2-4-cyclodiphosphate + CMP  (cytosol)
   Genes: WP_122142985.1

5. (E)-4-hydroxy-3-methylbut-2-en-1-yl-diphosphate:oxidized ferredoxinoxidoreductase (hydrating), EC 1.17.7.1
   2 H+ + 2-C-methyl-D-erythritol2-4-cyclodiphosphate + 2 Reducedferredoxin → H2O + 1-Hydroxy-2-methyl-2-butenyl 4-diphosphate + 2 Oxidizedferredoxin  (cytosol)

6. 1-hydroxy-2-methyl-2-(E)-butenyl 4-diphosphate reductase (dmpp), EC 1.17.1.2
   1-Hydroxy-2-methyl-2-butenyl 4-diphosphate + NADH + H+ → H2O + NAD + DMAPP  (cytosol)
   Genes: WP_005808303.1

7. Isopentenyl-diphosphate delta3-delta2-isomerase, EC 5.3.3.2
   Isopentenyldiphosphate ⇌ DMAPP  (cytosol)
   Genes: WP_022012373.1 or WP_122142691.1

8. Dimethylallyl-diphosphate:isopentenyl-diphosphate, EC 2.5.1.1
   Isopentenyldiphosphate + DMAPP → Geranyldiphosphate + PPi + H+  (cytosol)

9. Geranyl-diphosphate:isopentenyl-diphosphate geranyltrans-transferase, EC 2.5.1.10
   Isopentenyldiphosphate + Geranyldiphosphate → PPi + H+ + Farnesyldiphosphate  (cytosol)

10. trans,trans-Farnesyl-diphosphate:isopentenyl-diphosphate farnesyltranstransferase, EC 2.5.1.29
   Isopentenyldiphosphate + Farnesyldiphosphate → Geranylgeranyl diphosphate + PPi + H+  (cytosol)
   Genes: WP_044302052.1

11. (2E,6E)-farnesyl-diphosphate:isopentenyl-diphosphate farnesyltranstransferase (adding 4 isopentenyl units), EC 2.5.1.30
   4 Isopentenyldiphosphate + Farnesyldiphosphate → 4 PPi + 4 H+ + all-trans-Heptaprenyl diphosphate  (cytosol)

12. isopentenyl-diphosphate:NAD(P)+ oxidoreductase, EC 1.17.1.2
   NADPH + H+ + 1-Hydroxy-2-methyl-2-butenyl 4-diphosphate → H2O + NADP + Isopentenyldiphosphate  (cytosol)
   Genes: WP_005808303.1

13. (2E,6E)-farnesyl-diphosphate:isopentenyl-diphosphate cistransferase (adding 8 isopentenyl units), EC 2.5.1.31
   7 Isopentenyldiphosphate + trans,trans,cis-Geranylgeranyl diphosphate → 7 PPi + 7 H+ + Bactoprenyl diphosphate  (cytosol)

Genes: WP_044302052.1, WP_032531951.1, WP_022012373.1, WP_122142691.1, WP_122142985.1, WP_032542580.1, WP_005808303.1, WP_005808662.1